Lactobacillus sakei strain RI-394 (Tjmoutinho/Lactobacillus): Thiamine metabolism
Organism: Latilactobacillus sakei
7 reactions and 8 genes.
The model file names no subsystems; reactions are grouped by the subsystem or pathway that their identifiers have in BiGG, VMH, KEGG or MetaCyc, so a group may be only a fragment of its pathway.

1. ATP:thiamine diphosphotransferase, EC 2.7.6.2
   ATP + Thiamin <=> AMP + TPP + H+  (cytosol)
   Genes: 1599__SBML_DOT%SBML_DOT__peg_._1542

2. ATP:thiamin-phosphate phosphotransferase, EC 2.7.4.16
   ATP + H+ + Thiamine phosphate <=> ADP + TPP  (cytosol)
   Genes: 1599__SBML_DOT%SBML_DOT__peg_._1888

3. Thiamin hydrolase, EC 3.5.99.2
   H2O + Thiamin => H+ + Toxopyrimidine + 4-Methyl-5--2-hydroxyethyl-thiazole  (cytosol)
   Genes: 1599__SBML_DOT%SBML_DOT__peg_._215 or 1599__SBML_DOT%SBML_DOT__peg_._405

4. ATP:4-amino-5-hydroxymethyl-2-methylpyrimidine 5-phosphotransferase, EC 2.7.1.49
   ATP + Toxopyrimidine <=> ADP + H+ + 4-Amino-5-phosphomethyl-2-methylpyrimidine  (cytosol)
   Genes: 1599__SBML_DOT%SBML_DOT__peg_._637 or 1599__SBML_DOT%SBML_DOT__peg_._93

5. ATP:4-amino-2-methyl-5-phosphomethylpyrimidine phosphotransferase, EC 2.7.4.7
   ATP + H+ + 4-Amino-5-phosphomethyl-2-methylpyrimidine <=> ADP + 4-Amino-2-methyl-5-diphosphomethylpyrimidine  (cytosol)
   Genes: 1599__SBML_DOT%SBML_DOT__peg_._637 or 1599__SBML_DOT%SBML_DOT__peg_._93

6. 2-methyl-4-amino-5-hydroxymethylpyrimidine-diphosphate:4-methyl-5-(2-phosphoethyl)-thiazole 2-methyl-4-aminopyridine-5-methenyltransferase, EC 2.5.1.3
   4-Methyl-5--2-phosphoethyl-thiazole + 4-Amino-2-methyl-5-diphosphomethylpyrimidine <=> PPi + Thiamine phosphate  (cytosol)
   Genes: 1599__SBML_DOT%SBML_DOT__peg_._638

7. ATP:4-methyl-5-(2-hydroxyethyl)-thiazole 2-phosphotransferase, EC 2.7.1.50
   ATP + 4-Methyl-5--2-hydroxyethyl-thiazole <=> ADP + H+ + 4-Methyl-5--2-phosphoethyl-thiazole  (cytosol)
   Genes: 1599__SBML_DOT%SBML_DOT__peg_._636